UMP biosynthesis I in an organism or community that the file does not name
Subsystem of GCA_010120595.1 (dienerlab/2026_strain_course), a genome-scale metabolic model of an organism or community that the file does not name. It holds 8 reactions and 6 genes.

1. hydrogen-carbonate:L-glutamine amido-ligase (ADP-forming, carbamate-phosphorylating), EC 6.3.5.5
   H2O + 2 ATP + L-Glutamine + H2CO3 => Phosphate + 2 H+ + 2 ADP + Carbamoylphosphate + L-Glutamate  (cytosol)
   Genes: CP038020_1_1005 and CP038020_1_1006

2. Carbamoyl-phosphate:L-aspartate carbamoyltransferase, EC 2.1.3.2
   Carbamoylphosphate + L-Aspartate <=> Phosphate + H+ + N-Carbamoyl-L-aspartate  (cytosol)
   Genes: CP038020_1_1004

3. (S)-Dihydroorotate amidohydrolase, EC 3.5.2.3
   H2O + S-Dihydroorotate <=> H+ + N-Carbamoyl-L-aspartate  (cytosol)
   Genes: CP038020_1_1613

4. rxn07456, EC 6.3.5.5
   2 ATP + NH3 + H2CO3 => Phosphate + 2 H+ + 2 ADP + Carbamoylphosphate  (cytosol)
   Genes: CP038020_1_1005 and CP038020_1_1006

5. (S)-dihydroorotate:quinone oxidoreductase, EC 1.3.98.1
   S-Dihydroorotate + Ubiquinone-8 => Orotate + Ubiquinol-8  (cytosol)

6. Orotidine-5'-phosphate:diphosphate phospho-alpha-D-ribosyl-transferase, EC 2.4.2.10
   PRPP + Orotate => PPi + H+ + Orotidylic acid  (cytosol)
   Genes: CP038020_1_1546

7. orotidine-5'-phosphate carboxy-lyase (UMP-forming), EC 4.1.1.23
   H+ + Orotidylic acid => CO2 + UMP  (cytosol)
   Genes: CP038020_1_1545

8. 5-fluorouridine monophosphate:diphosphate phospho-alpha-D-ribosyl-transferase, EC 2.4.2.10
   PRPP + 5-FU => PPi + 5-Fluorouridine monophosphate  (cytosol)
   Genes: CP038020_1_1546